Glycerophospholipid metabolism in Mycoplasma hyopneumoniae 232
Subsystem of AGORA2 Mycoplasma hyopneumoniae 232, a genome-scale metabolic model of Mycoplasma hyopneumoniae 232, version 2.01. It holds 87 reactions and 17 genes.
Reactions are grouped by the subsystem they have in other AGORA2 strains.

1. myristoyl-1-acylglycerol-3-phosphate O-acyltransferase (ACOAAGPAT140), EC 2.3.1.51
   1-tetradecanoyl-sn-glycerol 3-phosphate + Tetradecanoyl-CoA (n-C14:0CoA) => CoA + 1,2-ditetradecanoyl-sn-glycerol 3-phosphate  (cytoplasm)
   Genes: MHP_RS03295 or WP_011206483.1

2. CDP-diacylglycerol synthetase (n-C14:0) (DASYN140), EC 2.7.7.41
   CTP + H+ + 1,2-ditetradecanoyl-sn-glycerol 3-phosphate => CDP-1,2-ditetradecanoylglycerol + Diphosphate  (cytoplasm)
   Genes: WP_011206383.1 or MHP_RS02810

3. Phosphatidylglycerol synthase (n-C14:0) (PGSA140), EC 2.7.8.5
   CDP-1,2-ditetradecanoylglycerol + Glycerol 3-phosphate => CMP + H+ + Phosphatidylglycerophosphate (ditetradecanoyl, n-C14:0)  (cytoplasm)
   Genes: WP_011205937.1 or MHP_RS00480

4. palmitoyl-1-acylglycerol-3-phosphate O-acyltransferase (ACOAAGPAT160), EC 2.3.1.51
   1-hexadecanoyl-sn-glycerol 3-phosphate + Palmitoyl-CoA (n-C16:0CoA) => CoA + 1,2-dihexadecanoyl-sn-glycerol 3-phosphate  (cytoplasm)
   Genes: WP_011206483.1 or MHP_RS03295

5. CDP-diacylglycerol synthetase (n-C16:0) (DASYN160), EC 2.7.7.41
   CTP + H+ + 1,2-dihexadecanoyl-sn-glycerol 3-phosphate => CDP-1,2-dihexadecanoylglycerol + Diphosphate  (cytoplasm)
   Genes: WP_011206383.1 or MHP_RS02810

6. Phosphatidylglycerol synthase (n-C16:0) (PGSA160), EC 2.7.8.5
   CDP-1,2-dihexadecanoylglycerol + Glycerol 3-phosphate => CMP + H+ + Phosphatidylglycerophosphate (dihexadecanoyl, n-C16:0)  (cytoplasm)
   Genes: WP_011205937.1 or MHP_RS00480

7. stearoyl-1-acylglycerol-3-phosphate O-acyltransferase (ACOAAGPAT180), EC 2.3.1.51
   1-octadecanoyl-sn-glycerol 3-phosphate + Stearoyl-CoA (n-C18:0CoA) => CoA + 1,2-dioctadecanoyl-sn-glycerol 3-phosphate  (cytoplasm)
   Genes: WP_011206483.1 or MHP_RS03295

8. CDP-diacylglycerol synthetase (n-C18:0) (DASYN180), EC 2.7.7.41
   CTP + H+ + 1,2-dioctadecanoyl-sn-glycerol 3-phosphate => CDP-1,2-dioctadecanoylglycerol + Diphosphate  (cytoplasm)
   Genes: MHP_RS02810 or WP_011206383.1

9. Phosphatidylglycerol synthase (n-C18:0) (PGSA180), EC 2.7.8.5
   CDP-1,2-dioctadecanoylglycerol + Glycerol 3-phosphate => CMP + H+ + Phosphatidylglycerophosphate (dioctadecanoyl, n-C18:0)  (cytoplasm)
   Genes: WP_011205937.1 or MHP_RS00480

10. phosphatidylglycerol phosphate phosphatase (n-C18:0) (PGPP180), EC 3.1.3.27
   H2O + Phosphatidylglycerophosphate (dioctadecanoyl, n-C18:0) => Phosphatidylglycerol (dioctadecanoyl, n-C18:0) + phosphate  (cytoplasm)

11. stearoyl-cardiolipin synthase (CLPNS180), EC 2.7.8.-
   2 Phosphatidylglycerol (dioctadecanoyl, n-C18:0) <=> cardiolipin (tetraoctadecanoyl, n-C18:0) + Glycerol  (cytoplasm)
   Genes: MHP_RS00205

12. myristoyl-cardiolipin synthase (CLPNS140), EC 2.7.8.-
   2 Phosphatidylglycerol (ditetradecanoyl, n-C14:0) <=> cardiolipin (tetratetradecanoyl, n-C14:0) + Glycerol  (cytoplasm)
   Genes: MHP_RS00205

13. palmitoyl-cardiolipin synthase (CLPNS160), EC 2.7.8.-
   2 Phosphatidylglycerol (dihexadecanoyl, n-C16:0) <=> cardiolipin (tetrahexadecanoyl, n-C16:0) + Glycerol  (cytoplasm)
   Genes: MHP_RS00205

14. anteisopentadecanoyl-cardiolipin synthase (CLPNSAI15), EC 2.7.8.-
   2 Phosphatidylglycerol (12-methyl-tetradecanoyl, anteiso-C15) <=> cardiolipin (12-methyl-tetradecanoyl, anteiso-C15) + Glycerol  (cytoplasm)
   Genes: MHP_RS00205

15. anteisoheptadecanoyl-cardiolipin synthase (CLPNSAI17), EC 2.7.8.-
   2 Phosphatidylglycerol (14-methyl-hexadecanoyl, anteiso-C17) <=> cardiolipin (14-methyl-hexadecanoyl, anteiso-C17) + Glycerol  (cytoplasm)
   Genes: MHP_RS00205

16. isotetradecanoyl-cardiolipin synthase (CLPNSI14), EC 2.7.8.-
   2 Phosphatidylglycerol (12-methyltridecanoyl, iso-C14) <=> cardiolipin (12-methyl-tridecanoyl, iso-C14) + Glycerol  (cytoplasm)
   Genes: MHP_RS00205

17. isopentadecanoyl-cardiolipin synthase (CLPNSI15), EC 2.7.8.-
   2 Phosphatidylglycerol (13-methyltetradecanoyl, iso-C15) <=> cardiolipin (13-methyl-tetradecanoyl, iso-C15) + Glycerol  (cytoplasm)
   Genes: MHP_RS00205

18. isohexadecanoyl-cardiolipin synthase (CLPNSI16), EC 2.7.8.-
   2 Phosphatidylglycerol (14-methylpentadecanoyl, iso-C16) <=> cardiolipin (14-methyl-pentadecanoyl, iso-C16) + Glycerol  (cytoplasm)
   Genes: MHP_RS00205

19. isoheptadecanoyl-cardiolipin synthase (CLPNSI17), EC 2.7.8.-
   2 Phosphatidylglycerol (15-methyl-hexadecanoyl, iso-C17) <=> cardiolipin (15-methyl-hexadecanoyl, iso-C17) + Glycerol  (cytoplasm)
   Genes: MHP_RS00205

20. Glycerol Kinase (GLYK), EC 2.7.1.30
   ATP + Glycerol => ADP + Glycerol 3-phosphate + H+  (cytoplasm)
   Genes: MHP_RS01930 or WP_011206205.1

21. anteisoheptadecanoyl-glycerol-3-phosphate O-acyltransferase (G3PATAI17), EC 2.3.1.15
   fa12coa,Anteiso-C17:0 CoA Anteisoheptadecanoyl-CoA + Glycerol 3-phosphate => 1-anteisoheptadecanoyl-sn-glycerol 3-phosphate (14-methyl-hexadecanoyl, anteiso-C17) + CoA  (cytoplasm)

22. anteisoheptadecanoyl-1-acylglycerol-3-phosphate O-acyltransferase (ACOAAGPATAI17), EC 2.3.1.51
   1-anteisoheptadecanoyl-sn-glycerol 3-phosphate (14-methyl-hexadecanoyl, anteiso-C17) + fa12coa,Anteiso-C17:0 CoA Anteisoheptadecanoyl-CoA => CoA + 1,2-dianteisoheptadecanoyl-sn-glycerol 3-phosphate (14-methyl-hexadecanoyl, anteiso-C17)  (cytoplasm)
   Genes: MHP_RS03295 or WP_011206483.1

23. anteisoheptadecanoyl-phosphatidate cytidylyltransferase (DASYNAI17), EC 2.7.7.41
   CTP + H+ + 1,2-dianteisoheptadecanoyl-sn-glycerol 3-phosphate (14-methyl-hexadecanoyl, anteiso-C17) => CDP-1,2-dianteisoheptadecanoylglycerol (14-methyl-hexadecanoyl, anteiso-C17) + Diphosphate  (cytoplasm)
   Genes: MHP_RS02810 or WP_011206383.1

24. anteisoheptadecanoyl-CDPdiacylglycerolsn-glycerol-3-phosphate 3-phosphatidyltransferase (PGSAAI17), EC 2.7.8.5
   CDP-1,2-dianteisoheptadecanoylglycerol (14-methyl-hexadecanoyl, anteiso-C17) + Glycerol 3-phosphate => CMP + H+ + Phosphatidylglycerophosphate (14-methyl-hexadecanoyl, anteiso-C17)  (cytoplasm)
   Genes: MHP_RS00480 or WP_011205937.1

25. anteisoheptadecanoyl-Phosphatidylglycerophosphate phosphohydrolase (PGPPAI17), EC 3.1.3.27
   H2O + Phosphatidylglycerophosphate (14-methyl-hexadecanoyl, anteiso-C17) => Phosphatidylglycerol (14-methyl-hexadecanoyl, anteiso-C17) + phosphate  (cytoplasm)

26. anteisoheptadecanoyl-CDPdiacylglycerol-serine O-phosphatidyltransferase (PSSAAI17), EC 2.7.8.8
   CDP-1,2-dianteisoheptadecanoylglycerol (14-methyl-hexadecanoyl, anteiso-C17) + L-serine => CMP + H+ + Phosphatidylserine (14-methyl-hexadecanoyl, anteiso-C17)  (cytoplasm)

27. anteisoheptadecanoyl-phosphatidylserine decarboxylase (PSDAI17), EC 4.1.1.65
   H+ + Phosphatidylserine (14-methyl-hexadecanoyl, anteiso-C17) => CO2 + Phosphatidylethanolamine (14-methyl-hexadecanoyl, anteiso-C17)  (cytoplasm)

28. anteisoheptadecanoyl-phosphatidic acid phosphatase (PAAI17P), EC 3.1.3.4
   H2O + 1,2-dianteisoheptadecanoyl-sn-glycerol 3-phosphate (14-methyl-hexadecanoyl, anteiso-C17) => 1,2-Dianteisoheptadecanoyl-sn-glycerol + phosphate  (cytoplasm)

29. anteisoheptadecanoyl-UDP-glucosyltransferase (monoglucosyl) (AIHDUDPMG)
   1,2-Dianteisoheptadecanoyl-sn-glycerol + UDPglucose <=> H+ + Monoglucosyl-1,2 dianteisoheptadecanoylglycerol + UDP  (cytoplasm)

30. anteisoheptadecanoyl-UDP-glucosyltransferase (diglucosyl) (AIHDUPDG)
   Monoglucosyl-1,2 dianteisoheptadecanoylglycerol + UDPglucose <=> Diglucosyl-1,2 dianteisoheptadecanoylglycerol + H+ + UDP  (cytoplasm)

31. isoheptadecanoyl-glycerol-3-phosphate O-acyltransferase (G3PATI17), EC 2.3.1.15
   Glycerol 3-phosphate + fa11coa, Iso-C17:0 CoA Isoheptadecanoyl-CoA => 1-isoheptadecanoyl-sn-glycerol 3-phosphate (15-methyl-hexadecanoyl, iso-C17) + CoA  (cytoplasm)

32. isoheptadecanoyl-1-acylglycerol-3-phosphate O-acyltransferase (ACOAAGPATI17), EC 2.3.1.51
   1-isoheptadecanoyl-sn-glycerol 3-phosphate (15-methyl-hexadecanoyl, iso-C17) + fa11coa, Iso-C17:0 CoA Isoheptadecanoyl-CoA => CoA + 1,2-diisoheptadecanoyl-sn-glycerol 3-phosphate (15-methyl-hexadecanoyl, iso-C17)  (cytoplasm)
   Genes: WP_011206483.1 or MHP_RS03295

33. isoheptadecanoyl-phosphatidate cytidylyltransferase (DASYNI17), EC 2.7.7.41
   CTP + H+ + 1,2-diisoheptadecanoyl-sn-glycerol 3-phosphate (15-methyl-hexadecanoyl, iso-C17) => CDP-1,2-diisoheptadecanoylglycerol (15-methyl-hexadecanoyl, iso-C17) + Diphosphate  (cytoplasm)
   Genes: MHP_RS02810 or WP_011206383.1

34. isoheptadecanoyl-CDPdiacylglycerolsn-glycerol-3-phosphate 3-phosphatidyltransferase (PGSAI17), EC 2.7.8.5
   CDP-1,2-diisoheptadecanoylglycerol (15-methyl-hexadecanoyl, iso-C17) + Glycerol 3-phosphate => CMP + H+ + Phosphatidylglycerophosphate (15-methyl-hexadecanoyl, iso-C17)  (cytoplasm)
   Genes: MHP_RS00480 or WP_011205937.1

35. isoheptadecanoyl-Phosphatidylglycerophosphate phosphohydrolase (PGPPI17), EC 3.1.3.27
   H2O + Phosphatidylglycerophosphate (15-methyl-hexadecanoyl, iso-C17) => Phosphatidylglycerol (15-methyl-hexadecanoyl, iso-C17) + phosphate  (cytoplasm)

36. isoheptadecanoyl-CDPdiacylglycerol-serine O-phosphatidyltransferase (PSSAI17), EC 2.7.8.8
   CDP-1,2-diisoheptadecanoylglycerol (15-methyl-hexadecanoyl, iso-C17) + L-serine => CMP + H+ + Phosphatidylserine (15-methyl-hexadecanoyl, iso-C17)  (cytoplasm)

37. isoheptadecanoyl-phosphatidylserine decarboxylase (PSDI17), EC 4.1.1.65
   H+ + Phosphatidylserine (15-methyl-hexadecanoyl, iso-C17) => CO2 + Phosphatidylethanolamine (15-methyl-hexadecanoyl, iso-C17)  (cytoplasm)

38. isoheptadecanoyl-phosphatidic acid phosphatase (PAI17P), EC 3.1.3.4
   H2O + 1,2-diisoheptadecanoyl-sn-glycerol 3-phosphate (15-methyl-hexadecanoyl, iso-C17) => 1,2-Diisoheptadecanoyl-sn-glycerol + phosphate  (cytoplasm)

39. glycerol-3-phosphate dehydrogenase (ubiquinone-8) (G3PD5), EC 1.1.99.5
   Glycerol 3-phosphate + Ubiquinone-8 => Dihydroxyacetone phosphate + Ubiquinol-8  (cytoplasm)
   Genes: MHP_RS03075 or WP_011206437.1

40. glycerol 3 phosphate dehydrogenase FAD (G3PD8), EC 1.1.5.3
   FAD + Glycerol 3-phosphate => Dihydroxyacetone phosphate + FADH2  (cytoplasm)
   Genes: MHP_RS03075 or WP_011206437.1

41. Phosphatidylglycerol synthase (n-C12:0) (PGSA120), EC 2.7.8.5
   CDP-1,2-didodecanoylglycerol + Glycerol 3-phosphate => CMP + H+ + Phosphatidylglycerophosphate (didodecanoyl, n-C12:0)  (cytoplasm)
   Genes: MHP_RS00480 or WP_011205937.1

42. Phosphatidylglycerol synthase (n-C14:1) (PGSA141), EC 2.7.8.5
   CDP-1,2-ditetradec-7-enoylglycerol + Glycerol 3-phosphate => CMP + H+ + Phosphatidylglycerophosphate (ditetradec-7-enoyl, n-C14:1)  (cytoplasm)
   Genes: MHP_RS00480 or WP_011205937.1

43. Phosphatidylglycerol synthase (n-C16:1) (PGSA161), EC 2.7.8.5
   CDP-1,2-dihexadec-9-enoylglycerol + Glycerol 3-phosphate => CMP + H+ + Phosphatidylglycerophosphate (dihexadec-9-enoyl, n-C16:1)  (cytoplasm)
   Genes: MHP_RS00480 or WP_011205937.1

44. Phosphatidylglycerol synthase (n-C18:1) (PGSA181), EC 2.7.8.5
   CDP-1,2-dioctadec-11-enoylglycerol + Glycerol 3-phosphate => CMP + H+ + Phosphatidylglycerophosphate (dioctadec-11-enoyl, n-C18:1)  (cytoplasm)
   Genes: MHP_RS00480 or WP_011205937.1

45. anteisopentadecanoyl-CDPdiacylglycerolsn-glycerol-3-phosphate 3-phosphatidyltransferase (PGSAAI15), EC 2.7.8.5
   CDP-1,2-dianteisopentadecanoylglycerol (12-methyl-tetradecanoyl, anteiso-C15) + Glycerol 3-phosphate => CMP + H+ + Phosphatidylglycerophosphate (12-methyl-tetradecanoyl, anteiso-C15)  (cytoplasm)
   Genes: MHP_RS00480 or WP_011205937.1

46. isotetradecanoyl-CDPdiacylglycerolsn-glycerol-3-phosphate 3-phosphatidyltransferase (PGSAI14), EC 2.7.8.5
   CDP-1,2-diisotetradecanoylglycerol (12-methyl-tridecanoyl, iso-C14) + Glycerol 3-phosphate => CMP + H+ + Phosphatidylglycerophosphate (12-methyltridecanoyl, iso-C14)  (cytoplasm)
   Genes: WP_011205937.1 or MHP_RS00480

47. isopentadecanoyl-CDPdiacylglycerolsn-glycerol-3-phosphate 3-phosphatidyltransferase (PGSAI15), EC 2.7.8.5
   CDP-1,2-diisopentadecanoylglycerol (13-methyl-tetradecanoyl, iso-C15) + Glycerol 3-phosphate => CMP + H+ + Phosphatidylglycerophosphate (13-methyltetradecanoyl, iso-C15)  (cytoplasm)
   Genes: MHP_RS00480 or WP_011205937.1

48. isohexadecanoyl-CDPdiacylglycerolsn-glycerol-3-phosphate 3-phosphatidyltransferase (PGSAI16), EC 2.7.8.5
   CDP-1,2-diisohexadecanoylglycerol (14-methyl-pentadecanoyl, iso-C16) + Glycerol 3-phosphate => CMP + H+ + Phosphatidylglycerophosphate (14-methylpentadecanoyl, iso-C16)  (cytoplasm)
   Genes: MHP_RS00480 or WP_011205937.1

49. Phospholipase A2 (phosphatidylglycerol, n-C18:0) (PLIPA2G180), EC 3.1.1.4
   H2O + Phosphatidylglycerol (dioctadecanoyl, n-C18:0) => 1-Acyl-sn-glycero-3-phosphoglycerol (n-C18:0) + H+ + octadecanoate (n-C18:0)  (cytoplasm)

50. Lysophospholipase L1 (2-acylglycerophosphoglycerol, n-C18:0) (LPLIPAL1G180), EC 3.1.1.5
   1-Acyl-sn-glycero-3-phosphoglycerol (n-C18:0) + H2O => Glycerophosphoglycerol + H+ + octadecanoate (n-C18:0)  (cytoplasm)

51. Glycerophosphodiester phosphodiesterase (Glycerophosphoglycerol) (GPDDA4), EC 3.1.4.46
   Glycerophosphoglycerol + H2O => Glycerol 3-phosphate + Glycerol + H+  (cytoplasm)
   Genes: MHP_RS01650

52. Phospholipase A1 (phosphatidylethanolamine, n-C18:0), reversed (PLIPA1E180rev), EC 3.1.1.32
   2-Acyl-sn-glycero-3-phosphoethanolamine (n-C18:0) + H+ + octadecanoate (n-C18:0) => H2O + phosphatidylethanolamine (dioctadecanoyl, n-C18:0)  (cytoplasm)

53. Phosphatidylserine syntase (n-C18:0) (PSSA180), EC 2.7.8.8
   CDP-1,2-dioctadecanoylglycerol + L-serine => CMP + H+ + phosphatidylserine (dioctadecanoyl, n-C18:0)  (cytoplasm)

54. Phosphatidylserine decarboxylase (n-C18:0) (PSD180), EC 4.1.1.65
   H+ + phosphatidylserine (dioctadecanoyl, n-C18:0) => CO2 + phosphatidylethanolamine (dioctadecanoyl, n-C18:0)  (cytoplasm)

55. Phospholipase A1 (phosphatidate, n-C18:0) (PLIPA1A180), EC 3.1.1.32
   H2O + 1,2-dioctadecanoyl-sn-glycerol 3-phosphate => 2-octadecanoyl-sn-glycerol 3-phosphate + octadecanoate (n-C18:0)  (cytoplasm)

56. Lysophospholipase L2 (2-acylglycerophosphotidate, n-C18:0) (LPLIPAL2A180), EC 3.1.1.5
   2-octadecanoyl-sn-glycerol 3-phosphate + H2O => Glycerol 3-phosphate + 2 H+ + octadecanoate (n-C18:0)  (cytoplasm)

57. anteisopentadecanoyl-1-acylglycerol-3-phosphate O-acyltransferase (ACOAAGPATAI15), EC 2.3.1.51
   1-anteisopentadecanoyl-sn-glycerol 3-phosphate (12-methyl-tetradecanoyl, anteiso-C15) + fa4coa,Anteiso-C15:0 CoA Anteisopentadecanoyl-CoA => CoA + H+ + 1,2-dianteisopentadecanoyl-sn-glycerol 3-phosphate (12-methyl-tetradecanoyl, anteiso-C15)  (cytoplasm)
   Genes: WP_011206483.1 or MHP_RS03295

58. anteisopentadecanoyl-phosphatidate cytidylyltransferase (DASYNAI15), EC 2.7.7.41
   CTP + H+ + 1,2-dianteisopentadecanoyl-sn-glycerol 3-phosphate (12-methyl-tetradecanoyl, anteiso-C15) => CDP-1,2-dianteisopentadecanoylglycerol (12-methyl-tetradecanoyl, anteiso-C15) + Diphosphate  (cytoplasm)
   Genes: MHP_RS02810 or WP_011206383.1

59. isotetradecanoyl-1-acylglycerol-3-phosphate O-acyltransferase (ACOAAGPATI14), EC 2.3.1.51
   1-isotetradecanoyl-sn-glycerol 3-phosphate (12-methyl-tridecanoyl, iso-C14) + fa1coa,Iso-C14:0 CoA Isotetradecanoyl-CoA => CoA + H+ + 1,2-diisotetradecanoyl-sn-glycerol 3-phosphate (12-methyl-tridecanoyl, iso-C14)  (cytoplasm)
   Genes: WP_011206483.1 or MHP_RS03295

60. isotetradecanoyl-phosphatidate cytidylyltransferase (DASYNI14), EC 2.7.7.41
   CTP + H+ + 1,2-diisotetradecanoyl-sn-glycerol 3-phosphate (12-methyl-tridecanoyl, iso-C14) => CDP-1,2-diisotetradecanoylglycerol (12-methyl-tridecanoyl, iso-C14) + Diphosphate  (cytoplasm)
   Genes: WP_011206383.1 or MHP_RS02810

61. isopentadecanoyl-1-acylglycerol-3-phosphate O-acyltransferase (ACOAAGPATI15), EC 2.3.1.51
   1-isopentadecanoyl-sn-glycerol 3-phosphate (13-methyl-tetradecanoyl, iso-C15) + fa3coa,Iso-C15:0 CoA Isopentadecanoyl-CoA => CoA + H+ + 1,2-diisopentadecanoyl-sn-glycerol 3-phosphate (13-methyl-tetradecanoyl, iso-C15)  (cytoplasm)
   Genes: MHP_RS03295 or WP_011206483.1

62. isopentadecanoyl-phosphatidate cytidylyltransferase (DASYNI15), EC 2.7.7.41
   CTP + H+ + 1,2-diisopentadecanoyl-sn-glycerol 3-phosphate (13-methyl-tetradecanoyl, iso-C15) => CDP-1,2-diisopentadecanoylglycerol (13-methyl-tetradecanoyl, iso-C15) + Diphosphate  (cytoplasm)
   Genes: WP_011206383.1 or MHP_RS02810

63. isohexadecanoyl-1-acylglycerol-3-phosphate O-acyltransferase (ACOAAGPATI16), EC 2.3.1.51
   1-isohexadecanoyl-sn-glycerol 3-phosphate (14-methyl-pentadecanoyl, iso-C16) + fa6coa,Iso-C16:0 CoA Isohexadecanoyl-CoA => CoA + H+ + 1,2-diisohexadecanoyl-sn-glycerol 3-phosphate (14-methyl-pentadecanoyl, iso-C16)  (cytoplasm)
   Genes: WP_011206483.1 or MHP_RS03295

64. isohexadecanoyl-phosphatidate cytidylyltransferase (DASYNI16), EC 2.7.7.41
   CTP + H+ + 1,2-diisohexadecanoyl-sn-glycerol 3-phosphate (14-methyl-pentadecanoyl, iso-C16) => CDP-1,2-diisohexadecanoylglycerol (14-methyl-pentadecanoyl, iso-C16) + Diphosphate  (cytoplasm)
   Genes: MHP_RS02810 or WP_011206383.1

65. 1-tetradecanoyl-sn-glycerol 3-phosphate O-acyltransferase (n-C12:0) (AGPAT120), EC 2.3.1.51
   1-acyl-sn-glycerol 3-phosphate(2-) + Dodecanoyl-ACP (n-C12:0ACP) => acyl carrier protein + 1,2-didodecanoyl-sn-glycerol 3-phosphate  (cytoplasm)
   Genes: MHP_RS03295 or WP_011206483.1

66. 2-methylbutanoyl-CoA[acyl-carrier-protein] transferase (2MBCOATA), EC 2.3.1.180
   2-methylbutanoyl-CoA(4-) + acyl carrier protein <=> 2-methylbutanoyl-ACP,2-methylbutyryl-ACP + CoA  (cytoplasm)

67. 14-methyl-hexa-decanoyl-ACP[acyl-carrier-protein] transferase (AIHPDCOATA), EC 2.3.1.180
   14-methyl-hexa-decanoyl-ACP + CoA <=> acyl carrier protein + fa12coa,Anteiso-C17:0 CoA Anteisoheptadecanoyl-CoA  (cytoplasm)

68. 15-methyl-hexa-decanoyl-ACP[acyl-carrier-protein] transferase (IHPDCOATA), EC 2.3.1.180
   15-methyl-hexa-decanoyl-ACP + CoA <=> acyl carrier protein + fa11coa, Iso-C17:0 CoA Isoheptadecanoyl-CoA  (cytoplasm)

69. 3-methylbutanoyl-CoA[acyl-carrier-protein] transferase (IVCOATA), EC 2.3.1.180
   acyl carrier protein + Isovaleryl-CoA <=> 3-methylbutanoyl-ACP,isovaleryl-ACP + CoA  (cytoplasm)

70. CDP-diacylglycerol synthetase (n-C12:0) (DASYN120), EC 2.7.7.41
   CTP + H+ + 1,2-didodecanoyl-sn-glycerol 3-phosphate => CDP-1,2-didodecanoylglycerol + Diphosphate  (cytoplasm)
   Genes: MHP_RS02810 or WP_011206383.1

71. 1-tetradecanoyl-sn-glycerol 3-phosphate O-acyltransferase (n-C14:0) (AGPAT140), EC 2.3.1.51
   1-tetradecanoyl-sn-glycerol 3-phosphate + Myristoyl-ACP (n-C14:0ACP) => acyl carrier protein + 1,2-ditetradecanoyl-sn-glycerol 3-phosphate  (cytoplasm)
   Genes: WP_011206483.1 or MHP_RS03295

72. 1-tetradec-7-enoyl-sn-glycerol 3-phosphate O-acyltransferase (n-C14:1) (AGPAT141), EC 2.3.1.51
   1-tetradec-7-enoyl-sn-glycerol 3-phosphate + cis-tetradec-7-enoyl-[acyl-carrier protein] (n-C14:1) => acyl carrier protein + 1,2-ditetradec-7-enoyl-sn-glycerol 3-phosphate  (cytoplasm)
   Genes: MHP_RS03295 or WP_011206483.1

73. CDP-diacylglycerol synthetase (n-C14:1) (DASYN141), EC 2.7.7.41
   CTP + H+ + 1,2-ditetradec-7-enoyl-sn-glycerol 3-phosphate => CDP-1,2-ditetradec-7-enoylglycerol + Diphosphate  (cytoplasm)
   Genes: WP_011206383.1 or MHP_RS02810

74. 1-hexadecanoyl-sn-glycerol 3-phosphate O-acyltransferase (n-C16:0) (AGPAT160), EC 2.3.1.51
   1-hexadecanoyl-sn-glycerol 3-phosphate + Palmitoyl-ACP (n-C16:0ACP) => acyl carrier protein + 1,2-dihexadecanoyl-sn-glycerol 3-phosphate  (cytoplasm)
   Genes: MHP_RS03295 or WP_011206483.1

75. 1-hexadec-7-enoyl-sn-glycerol 3-phosphate O-acyltransferase (n-C16:1) (AGPAT161), EC 2.3.1.51
   1-hexadec-9-enoyl-sn-glycerol 3-phosphate + cis-hexadec-9-enoyl-[acyl-carrier protein] (n-C16:1) => acyl carrier protein + 1,2-dihexadec-9-enoyl-sn-glycerol 3-phosphate  (cytoplasm)
   Genes: WP_011206483.1 or MHP_RS03295

76. CDP-diacylglycerol synthetase (n-C16:1) (DASYN161), EC 2.7.7.41
   CTP + H+ + 1,2-dihexadec-9-enoyl-sn-glycerol 3-phosphate => CDP-1,2-dihexadec-9-enoylglycerol + Diphosphate  (cytoplasm)
   Genes: WP_011206383.1 or MHP_RS02810

77. 1-octadecanoyl-sn-glycerol 3-phosphate O-acyltransferase (n-C18:0) (AGPAT180), EC 2.3.1.51
   1-octadecanoyl-sn-glycerol 3-phosphate + Octadecanoyl-ACP (n-C18:0ACP) => acyl carrier protein + 1,2-dioctadecanoyl-sn-glycerol 3-phosphate  (cytoplasm)
   Genes: WP_011206483.1 or MHP_RS03295

78. 1-octadec-7-enoyl-sn-glycerol 3-phosphate O-acyltransferase (n-C18:1) (AGPAT181), EC 2.3.1.51
   1-octadec-11-enoyl-sn-glycerol 3-phosphate + cis-octadec-11-enoyl-[acyl-carrier protein] (n-C18:1) => acyl carrier protein + 1,2-dioctadec-11-enoyl-sn-glycerol 3-phosphate  (cytoplasm)
   Genes: WP_011206483.1 or MHP_RS03295

79. CDP-diacylglycerol synthetase (n-C18:1) (DASYN181), EC 2.7.7.41
   CTP + H+ + 1,2-dioctadec-11-enoyl-sn-glycerol 3-phosphate => CDP-1,2-dioctadec-11-enoylglycerol + Diphosphate  (cytoplasm)
   Genes: WP_011206383.1 or MHP_RS02810

80. 1,2-Diacyl-3-beta-D-galactosyl-sn-glycerol acylhydrolase (DABGGAH)
   D-Galactosyldiacylglycerol + 2 H2O <=> Galactosylglycerol + 2 R total + 2 H+  (cytoplasm)
   Genes: WP_011205964.1 or MHP_RS00645 or MHP_RS01250

81. diacylglycerol kinase (n-C18:0) (DAGK180), EC 2.7.1.107
   1,2-Diacyl-sn-glycerol (dioctadecanoyl, n-C18:0) + ATP => ADP + H+ + 1,2-dioctadecanoyl-sn-glycerol 3-phosphate  (cytoplasm)

82. Ethanolamine-Phosphate Cytidylyltransferase (EPCTX), EC 2.7.7.14
   (2-Aminoethyl)phosphonate + CTP + H+ => CMP-2-aminoethylphosphonate + Diphosphate  (cytoplasm)
   Genes: WP_011206308.1 or MHP_RS02435

83. Glycerophosphodiester Phosphodiesterase (Glycerophosphocholine) (GPDDA1), EC 3.1.4.2, 3.1.4.46
   sn-Glycero-3-phosphocholine + H2O => Choline + Glycerol 3-phosphate + H+  (cytoplasm)
   Genes: MHP_RS01650

84. Lysophospholipase L2 (2-acylglycerophosphoethanolamine, n-C18:0) (LPLIPAL2E180), EC 3.1.1.5
   2-Acyl-sn-glycero-3-phosphoethanolamine (n-C18:0) + H2O => sn-Glycero-3-phosphoethanolamine + H+ + octadecanoate (n-C18:0)  (cytoplasm)

85. Glycerophosphodiester phosphodiesterase (Glycerophosphoethanolamine) (GPDDA2), EC 3.1.4.46
   sn-Glycero-3-phosphoethanolamine + H2O => Ethanolamine + Glycerol 3-phosphate + H+  (cytoplasm)
   Genes: MHP_RS01650

86. Malonyl-ACP synthase (MALACPS)
   Acetoacetyl-ACP + CO2 + CoA => Acetyl-CoA + H+ + Malonyl-[acyl-carrier protein]  (cytoplasm)

87. Phosphoethanolamine Cytidyltransferase (PETHCT), EC 2.7.7.14
   CTP + O-phosphonatoethanaminium(1-) + H+ => CDP-ethanolamine(1-) + Diphosphate  (cytoplasm)
   Genes: MHP_RS02435 or WP_011206308.1

Genes: MHP_RS03295, WP_011206483.1, MHP_RS00205, WP_011205964.1, MHP_RS00645, MHP_RS01250, MHP_RS02810, WP_011206383.1, WP_011206308.1, MHP_RS02435, MHP_RS03075, WP_011206437.1, MHP_RS01930, WP_011206205.1, MHP_RS01650, MHP_RS00480, WP_011205937.1